Path2Models BMID000000140529: Biotin metabolism
Organism: Nitrosomonas sp. AL212
18 reactions and 17 genes.
The model assigns no subsystems; reactions are grouped by the KEGG pathway of their KEGG reaction, so a group may be only a fragment of its pathway. Arrows are two-way because the pipeline did not curate directions.

1. Biotinyl-5'-AMP:apo-[carboxylase] ligase (AMP-forming) (MNXR48741_i), EC 6.3.4.10, 6.3.4.11, 6.3.4.15, 6.3.4.9
   H(+) + AMP + Holo-[carboxylase] ⇌ biotinyl-5'-AMP + Apo-[carboxylase]  (intracellular)
   Genes: NAL212_1162

2. biotin:CoA ligase (AMP-forming) (MNXR934_i), EC 6.2.1.11, 6.3.4.10, 6.3.4.11, 6.3.4.15, 6.3.4.9
   H(+) + ATP + biotin ⇌ diphosphate(3-) + biotinyl-5'-AMP  (intracellular)
   Genes: NAL212_1162

3. 6-Carboxyhyxanoate:CoA ligase (AMP-forming) (MNXR1141_i), EC 6.2.1.14
   diphosphate(3-) + AMP + pimeloyl-CoA(5-) ⇌ CoA + pimelate(2-) + ATP  (intracellular)
   Genes: MetaCyc_GHZ8_1027_MONOMER

4. 7,8-Diaminononanoate:carbon-dioxide cyclo-ligase (MNXR1455_i), EC 6.3.3.3
   3 H(+) + dethiobiotin(1-) + ADP + phosphate ⇌ 7,8-diaminononanoate cation + CO(2) + ATP  (intracellular)
   Genes: NAL212_1178 or MetaCyc_GHZ8_1030_MONOMER

5. 6-Carboxyhexanoyl-CoA:L-alanine C-carboxyhexanoyltransferase (decarboxylating) (MNXR733_i), EC 2.3.1.47
   H(+) + L-alanine zwitterion + pimeloyl-CoA(5-) ⇌ 8-amino-7-oxononanoic acid zwitterion + CoA + CO(2)  (intracellular)
   Genes: NAL212_0310 or NAL212_1175 or MetaCyc_GHZ8_146_MONOMER or MetaCyc_GHZ8_1027_MONOMER

6. S-Adenosyl-L-methionine:8-amino-7-oxononanoate aminotransferase (MNXR700_i), EC 2.6.1.62
   8-amino-7-oxononanoic acid zwitterion + S-adenosyl-L-methionine ⇌ 7,8-diaminononanoate cation + S-adenosyl-4-methylthio-2-oxobutanoate  (intracellular)
   Genes: NAL212_1873 or MetaCyc_GHZ8_1733_MONOMER

7. RXN-11484.c (MNXR61376_i), EC 2.3.1.47
   8-amino-7-oxononanoic acid zwitterion + CO(2) + holo-[acyl-carrier protein] ⇌ Pimelyl-[acyl-carrier protein] + L-alanine zwitterion  (intracellular)
   Genes: NAL212_0310 or NAL212_1175

8. pimelyl-[acyl-carrier protein] methyl ester hydrolase (MNXR9407_i), EC 3.1.1.85
   Pimelyl-[acyl-carrier protein] + methanol ⇌ Pimelyl-[acyl-carrier protein] methyl ester + H2O  (intracellular)
   Genes: NAL212_1176

9. pimelyl-[acyl-carrier protein]-methyl-ester:NADP+ oxidoreductase (MNXR61374_i), EC 1.3.1.10
   H(+) + NADPH + Enoylpimeloyl-[acp] methyl ester ⇌ Pimelyl-[acyl-carrier protein] methyl ester + NADP(+)  (intracellular)
   Genes: NAL212_2150

10. 3-hydroxyglutaryl-[acp]-methyl-ester:NADP+ oxidoreductase (MNXR61368_i), EC 1.1.1.100
   H(+) + NADPH + 3-Ketoglutaryl-[acp] methyl ester ⇌ NADP(+) + 3-Hydroxyglutaryl-[acp] methyl ester  (intracellular)
   Genes: NAL212_0670 or NAL212_1521

11. 3-hydroxyglutaryl-[acp]-methyl-ester hydro-lyase (MNXR61369_i), EC 4.2.1.59
   H2O + Enoylglutaryl-[acp] methyl ester ⇌ 3-Hydroxyglutaryl-[acp] methyl ester  (intracellular)
   Genes: NAL212_3134

12. glutaryl-[acp]-methyl-ester:NADP+ oxidoreductase (MNXR61370_i), EC 1.3.1.10
   H(+) + NADPH + Enoylglutaryl-[acp] methyl ester ⇌ NADP(+) + Glutaryl-[acp] methyl ester  (intracellular)
   Genes: NAL212_2150

13. glutaryl-[acp]-methyl-ester:malonyl-[acyl-carrier protein] C-acyltransferase (decarboxylating) (MNXR61371_i), EC 2.3.1.179, 2.3.1.41
   CO(2) + holo-[acyl-carrier protein] + 3-Ketopimeloyl-[acp] methyl ester ⇌ carboxyacetyl-[acyl-carrier protein] + Glutaryl-[acp] methyl ester  (intracellular)
   Genes: NAL212_0672

14. S-adenosyl-L-methionine:malonyl-CoA O-methyltransferase (MNXR61181_i), EC 2.1.1.197
   H(+) + S-adenosyl-L-homocysteine + Malonyl-[acp] methyl ester ⇌ S-adenosyl-L-methionine + carboxyacetyl-[acyl-carrier protein]  (intracellular)
   Genes: NAL212_1177

15. dethiobiotin:sulfur sulfurtransferase (MNXR59220_i), EC 2.8.1.6
   2 H(+) + dethiobiotin(1-) + 2 S-adenosyl-L-methionine + 2 e(-) + a sulfur acceptor ⇌ biotin + 2 5'-deoxyadenosine + 2 L-methionine zwitterion  (intracellular)
   Genes: NAL212_1174

16. malonyl-[acyl-carrier protein]-methyl-ester:malonyl-[acyl-carrier protein] C-acyltransferase (MNXR61367_i), EC 2.3.1.179, 2.3.1.41
   CO(2) + holo-[acyl-carrier protein] + 3-Ketoglutaryl-[acp] methyl ester ⇌ carboxyacetyl-[acyl-carrier protein] + Malonyl-[acp] methyl ester  (intracellular)
   Genes: NAL212_0672

17. 3-hydroxypimeloyl-[acp]-methyl-ester:NADP+ oxidoreductase (MNXR61372_i), EC 1.1.1.100
   H(+) + NADPH + 3-Ketopimeloyl-[acp] methyl ester ⇌ NADP(+) + 3-Hydroxypimeloyl-[acp] methyl ester  (intracellular)
   Genes: NAL212_0670 or NAL212_1521

18. 3-hydroxypimeloyl-[acp]-methyl-ester hydro-lyase (MNXR61373_i), EC 4.2.1.59
   H2O + Enoylpimeloyl-[acp] methyl ester ⇌ 3-Hydroxypimeloyl-[acp] methyl ester  (intracellular)
   Genes: NAL212_3134

Genes: NAL212_1162, NAL212_1174, NAL212_1178, MetaCyc_GHZ8_1030_MONOMER, NAL212_1873, MetaCyc_GHZ8_1733_MONOMER, NAL212_0310, NAL212_1175, MetaCyc_GHZ8_146_MONOMER, MetaCyc_GHZ8_1027_MONOMER, NAL212_1176, NAL212_1177, NAL212_0670, NAL212_1521, NAL212_3134, NAL212_2150, NAL212_0672